241209_NGAM_coef_update_GAM (AzizBenA/iABA974_SoF1_GEM): Nitrogen metabolism
Organism: an organism or community that the file does not name
16 reactions and 9 genes.
The model file names no subsystems; reactions are grouped by the subsystem or pathway that their identifiers have in BiGG, VMH, KEGG or MetaCyc, so a group may be only a fragment of its pathway.

1. Allantoinase, EC 3.5.2.5
   Allantoin + H2O → Allantoate + H+  (cytosol)
   Genes: AAFOLC_08655 or AAFOLC_18145

2. ANDO1
   Anthranilate + Nicotinamide adenine dinucleotide - reduced + O2 + 2 H+ → Catechol + CO2 + Nicotinamide adenine dinucleotide + Ammonia  (cytosol)

3. N-carbamoylputrescine amidohydrolase
   N-Carbamoylputrescine + 2 H2O + H+ → Bicarbonate + Ammonium + Putrescine  (cytosol)
   Genes: AAFOLC_09080

4. Urea carboxylase, EC 6.3.4.6
   ATP + Bicarbonate + Urea ⇌ ADP + Allophanate + H+ + Phosphate  (cytosol)
   Genes: AAFOLC_07485

5. Allophanate hydrolase, EC 3.5.1.54
   Allophanate + H2O + 3 H+ → 2 CO2 + 2 Ammonium  (cytosol)
   Genes: AAFOLC_07485

6. Glycine cleavage system, cytosol, EC 1.4.4.2, 1.8.1.4, 2.1.2.10
   CO2 + 5,10-Methylenetetrahydrofolate + Nicotinamide adenine dinucleotide - reduced + Ammonium → Glycine + Nicotinamide adenine dinucleotide + 5,6,7,8-Tetrahydrofolate  (cytosol)
   Genes: AAFOLC_07675

7. Carboxylic acid dissociation
   CO2 + H2O ⇌ Carbonic acid  (cytosol)
   Genes: AAFOLC_17180

8. Nitric oxide dioxygenase, EC 1.14.12.17
   Nicotinamide adenine dinucleotide - reduced + 2 Nitric oxide + 2 O2 → H+ + Nicotinamide adenine dinucleotide + 2 Nitrate  (cytosol)
   Genes: AAFOLC_11065

9. Nitrate reductase (NADH), EC 1.7.1.1, 1.7.1.2
   H+ + Nicotinamide adenine dinucleotide - reduced + Nitrate → H2O + Nicotinamide adenine dinucleotide + Nitrite  (cytosol)
   Genes: AAFOLC_19580

10. Nitrite Reductase (NADPH), EC 1.7.1.4
   5 H+ + 3 Nicotinamide adenine dinucleotide phosphate - reduced + Nitrite → 2 H2O + 3 Nicotinamide adenine dinucleotide phosphate + Ammonium  (cytosol)
   Genes: AAFOLC_11235

11. Nitrite reductase (NADH)
   4 H+ + 3 Nicotinamide adenine dinucleotide - reduced + Nitrite → H2O + 3 Nicotinamide adenine dinucleotide + Ammonium hydroxide  (cytosol)
   Genes: AAFOLC_11235

12. Nitrite reductase (NADPH), EC 1.7.1.4
   4 H+ + 3 Nicotinamide adenine dinucleotide phosphate - reduced + Nitrite → H2O + 3 Nicotinamide adenine dinucleotide phosphate + Ammonium hydroxide  (cytosol)
   Genes: AAFOLC_11235

13. Nitric oxide dioxygenase, EC 1.14.12.17
   Nicotinamide adenine dinucleotide phosphate - reduced + 2 Nitric oxide + 2 O2 → H+ + Nicotinamide adenine dinucleotide phosphate + 2 Nitrate  (cytosol)
   Genes: AAFOLC_11065

14. Ureidoglycolate hydrolase, EC 3.5.1.116, 3.5.3.19
   H2O + 2 H+ + (-)-Ureidoglycolate → CO2 + Glyoxylate + 2 Ammonium  (cytosol)

15. NADH:flavorubredoxin oxidoreductase, EC 1.7.1.14
   H+ + Nicotinamide adenine dinucleotide - reduced + 2 Nitric oxide ⇌ H2O + Nitrous oxide + Nicotinamide adenine dinucleotide  (cytosol)

16. Nitrous oxide reductase (nadh), EC 1.7.99.6
   H+ + Nitrous oxide + Nicotinamide adenine dinucleotide - reduced ⇌ H2O + Nitrogen + Nicotinamide adenine dinucleotide  (cytosol)